Transport, Outer Membrane Porin in an organism or community that the file does not name
Subsystem of SRR9275336.asm1 (Gibbons-Lab/2021_microbiome_course_data), a genome-scale metabolic model of an organism or community that the file does not name. It holds 78 reactions and 1 gene.
The model file names no subsystems; reactions are grouped by the subsystem or pathway that their identifiers have in BiGG, VMH, KEGG or MetaCyc, so a group may be only a fragment of its pathway.

1. N-Acetyl-D-glucosamine transport via diffusion (extracellular to periplasm) (ACGAtex)
   N-Acetyl-D-glucosamine [extracellular space] <=> N-Acetyl-D-glucosamine [periplasm]

2. Adenine transport via diffusion (extracellular to periplasm) (ADEtex)
   Adenine [extracellular space] <=> Adenine [periplasm]

3. AEP transport via diffusion extracellular to periplasm (AEPtex)
   2-Aminoethylphosphonate [extracellular space] <=> 2-Aminoethylphosphonate [periplasm]

4. Alpha-ketoglutarate transport via diffusion (extracellular to periplasm) (AKGtex)
   2-Oxoglutarate [extracellular space] <=> 2-Oxoglutarate [periplasm]

5. L-alanine transport via diffusion (extracellular to periplasm) (ALAtex)
   L-Alanine [extracellular space] <=> L-Alanine [periplasm]

6. GlcNAc-anhMurNAc transport via diffusion (extracellular to periplasm) (ANHGMtex)
   N-Acetyl-D-glucosamine(anhydrous)N-Acetylmuramic acid [extracellular space] <=> N-Acetyl-D-glucosamine(anhydrous)N-Acetylmuramic acid [periplasm]

7. Arbutin transport via diffusion (extracellular to periplasm) (ARBTtex)
   Arbutin [extracellular space] => Arbutin [periplasm]

8. L-arabinose transport via diffusion (extracellular to periplasm) (ARBtex)
   L-Arabinose [extracellular space] <=> L-Arabinose [periplasm]

9. L-arginine transport via diffusion (extracellular to periplasm) (ARGtex)
   L-Arginine [extracellular space] <=> L-Arginine [periplasm]

10. L-asparagine transport via diffusion (extracellular to periplasm) (ASNtex)
   L-Asparagine [extracellular space] <=> L-Asparagine [periplasm]

11. Arsenite transport via diffusion (extracellular to periplasm) (ASO3tex)
   Arsenite [extracellular space] <=> Arsenite [periplasm]

12. L-aspartate transport via diffusion (extracellular to periplasm) (ASPtex)
   L-Aspartate [extracellular space] <=> L-Aspartate [periplasm]

13. Beta-alanine transport via diffusion (extracellular to periplasm) (BALAtex)
   Beta-Alanine [extracellular space] <=> Beta-Alanine [periplasm]

14. Cadmium (Cd+2) transport via diffusion (extracellular to periplasm) (CD2tex)
   Cadmium [extracellular space] <=> Cadmium [periplasm]

15. Chitobiose transport via diffusion (extracellular to periplasm) (CHTBStex)
   N,N'-diacetylchitobiose [extracellular space] <=> N,N'-diacetylchitobiose [periplasm]

16. Citrate transport via diffusion (extracellular to periplasm) (CITtex)
   Citrate [extracellular space] <=> Citrate [periplasm]

17. Cellobiose transport transport via diffusion extracellular to periplasm (CLBtex)
   Cellobiose [extracellular space] <=> Cellobiose [periplasm]

18. Chloride (Cl-1) transport via diffusion (extracellular to periplasm) (CLtex)
   Chloride [extracellular space] <=> Chloride [periplasm]

19. Chloramphenicol transport via diffusion (extracellular to periplasm) (CMtex)
   Chloramphenicol [extracellular space] <=> Chloramphenicol [periplasm]

20. CO2 transport via diffusion (extracellular to periplasm) (CO2tex)
   CO2 [extracellular space] <=> CO2 [periplasm]
   Genes: none (spontaneous)

21. L-carnitine transport via diffusion (extracellular to periplasm) (CRNtex)
   L-Carnitine [extracellular space] <=> L-Carnitine [periplasm]

22. 1,5-Diaminopentane transport via diffusion (extracellular to periplasm) (DAPtex)
   1,5-Diaminopentane [extracellular space] <=> 1,5-Diaminopentane [periplasm]

23. Decanoate transport via diffusion (extracellular to periplasm) (DCAtex)
   Decanoate (n-C10:0) [extracellular space] <=> Decanoate (n-C10:0) [periplasm]

24. D-serine transport via diffusion (extracellular to periplasm) (DSERtex)
   D-Serine [extracellular space] <=> D-Serine [periplasm]

25. Ethanolamine transport via diffusion (extracellular) (ETHAtex)
   Ethanolamine [extracellular space] <=> Ethanolamine [periplasm]

26. Iron (II) transport via diffusion (extracellular to periplasm) (FE2tex)
   Fe2+ [extracellular space] <=> Fe2+ [periplasm]

27. Iron (III) transport via diffusion (extracellular to periplasm) (FE3tex)
   Iron (Fe3+) [extracellular space] <=> Iron (Fe3+) [periplasm]

28. Glycero-3-phosphocholine transport via diffusion (extracellular to periplasm) (G3PCtex)
   Sn-Glycero-3-phosphocholine [extracellular space] <=> Sn-Glycero-3-phosphocholine [periplasm]

29. Glycero-3-phosphoethanolamine transport via diffusion (extracellular to periplasm) (G3PEtex)
   Sn-Glycero-3-phosphoethanolamine [extracellular space] <=> Sn-Glycero-3-phosphoethanolamine [periplasm]

30. Glycero-3-phospho-1-inositol transport via diffusion (extracellular to periplasm) (G3PItex)
   Sn-Glycero-3-phospho-1-inositol [extracellular space] <=> Sn-Glycero-3-phospho-1-inositol [periplasm]

31. Glycerophosphserine transport via diffusion (extracellular to periplasm) (G3PStex)
   Glycerophosphoserine [extracellular space] <=> Glycerophosphoserine [periplasm]

32. D-galactose transport via diffusion (extracellular to periplasm) (GALtex)
   D-Galactose [extracellular space] <=> D-Galactose [periplasm]

33. L-glutamine transport via diffusion (extracellular to periplasm) (GLNtex)
   L-Glutamine [extracellular space] <=> L-Glutamine [periplasm]

34. L-glutamate transport via diffusion (extracellular to periplasm) (GLUtex)
   L-Glutamate [extracellular space] <=> L-Glutamate [periplasm]

35. Glycine betaine transport via diffusion (extracellular to periplasm) (GLYBtex)
   Glycine betaine [extracellular space] <=> Glycine betaine [periplasm]

36. H2O transport via diffusion (extracellular to periplasm) (H2Otex)
   H2O [extracellular space] <=> H2O [periplasm]
   Genes: none (spontaneous)

37. L-histidine transport via diffusion (extracellular to periplasm) (HIStex)
   L-Histidine [extracellular space] <=> L-Histidine [periplasm]

38. L-homoserine transport via diffusion (extracellular to periplasm) (HOMtex)
   L-Homoserine [extracellular space] <=> L-Homoserine [periplasm]

39. Hexanoate transport via diffusion (extracellular to periplasm) (HXAtex)
   Hexanoate (n-C6:0) [extracellular space] <=> Hexanoate (n-C6:0) [periplasm]

40. Citrate transport via diffusion extracellular to periplasm (ICITtex)
   Isocitrate [extracellular space] <=> Isocitrate [periplasm]

41. L-alanyl-L-glutamate transport via diffusion (extracellular to periplasm) (LALALGLUtex)
   L-alanine-L-glutamate [extracellular space] <=> L-alanine-L-glutamate [periplasm]

42. Lactose transport via diffusion (extracellular to periplasm) (LCTStex)
   Lactose [extracellular space] <=> Lactose [periplasm]

43. L-lysine transport via diffusion (extracellular to periplasm) (LYStex)
   L-Lysine [extracellular space] <=> L-Lysine [periplasm]

44. D-mannose transport via diffusion (extracellular to periplasm) (MANtex)
   D-Mannose [extracellular space] <=> D-Mannose [periplasm]

45. Methanol transport via diffusion (extracellular to periplasm) (MEOHtex)
   Methanol [extracellular space] <=> Methanol [periplasm]
   Genes: none (spontaneous)

46. D-methionine transport via diffusion (extracellular to periplasm) (METDtex)
   D-Methionine [extracellular space] <=> D-Methionine [periplasm]

47. Magnesium (Mg+2) transport via diffusion (extracellular to periplasm) (MG2tex)
   Magnesium [extracellular space] <=> Magnesium [periplasm]

48. S-methyl-L-methionine transport via diffusion (extracellular to periplasm) (MMETtex)
   S-Methyl-L-methionine [extracellular space] <=> S-Methyl-L-methionine [periplasm]

49. Ammonia transport via diffusion (extracellular to periplasm) (NH4tex)
   Ammonium [extracellular space] <=> Ammonium [periplasm]
   Genes: none (spontaneous)

50. Nickel transport via diffusion (extracellular to periplasm) (NI2tex)
   Nickel [extracellular space] <=> Nickel [periplasm]

51. Nitrite transport via diffusion (extracellular to periplasm) (NO2tex)
   Nitrite [extracellular space] <=> Nitrite [periplasm]

52. Nitrate transport via diffusion (extracellular to periplasm) (NO3tex)
   Nitrate [extracellular space] <=> Nitrate [periplasm]

53. Oxygen transport via diffusion (extracellular to periplasm) (O2tex)
   O2 [extracellular space] <=> O2 [periplasm]
   Genes: none (spontaneous)

54. Octanoate transport via diffusion (extracellular to periplasm) (OCTAtex)
   Octanoate (n-C8:0) [extracellular space] <=> Octanoate (n-C8:0) [periplasm]

55. Ornithine transport via diffusion (extracellular to periplasm) (ORNtex)
   Ornithine [extracellular space] <=> Ornithine [periplasm]

56. Phenethylacetaldehyde transport via diffusion (extracellular to periplasm) (PACALDtex)
   Phenylacetaldehyde [extracellular space] <=> Phenylacetaldehyde [periplasm]

57. Phenethylamine transport via diffusion (extracellular to periplasm) (PEAMNtex)
   Phenethylamine [extracellular space] <=> Phenethylamine [periplasm]

58. L-phenylalanine transport via diffusion (extracellular to periplasm) (PHEtex)
   L-Phenylalanine [extracellular space] <=> L-Phenylalanine [periplasm]

59. Propionate transport via diffusion (PPAtex)
   Propionate (n-C3:0) [extracellular space] <=> Propionate (n-C3:0) [periplasm]

60. L-proline transport via diffusion (extracellular to periplasm) (PROtex)
   L-Proline [extracellular space] <=> L-Proline [periplasm]

61. Putrescine transport via diffusion (extracellular to periplasm) (PTRCtex)
   Putrescine [extracellular space] <=> Putrescine [periplasm]

62. Raffinose transport transport via diffusion extracellular to periplasm (RAFFtex)
   Raffinose [extracellular space] <=> Raffinose [periplasm]

63. Ribose transport via diffusion (extracellular to periplasm) (RIBtex)
   D-Ribose [extracellular space] <=> D-Ribose [periplasm]

64. Selenate transport via diffusion (extracellular to periplasm) (SELtex)
   Selenate [extracellular space] <=> Selenate [periplasm]

65. L-serine transport via diffusion (extracellular to periplasm) (SERtex)
   L-Serine [extracellular space] <=> L-Serine [periplasm]

66. Shikimate transport via diffusion (extracellular to periplasm) (SKMtex)
   Shikimate [extracellular space] <=> Shikimate [periplasm]

67. Selenite transport via diffusion (extracellular to periplasm) (SLNTtex)
   Selenite [extracellular space] <=> Selenite [periplasm]

68. Sulfite transport via diffusion (extracellular to periplasm) (SO3tex)
   Sulfite [extracellular space] <=> Sulfite [periplasm]

69. Sulfate transport via diffusion (extracellular to periplasm) (SO4tex)
   Sulfate [extracellular space] <=> Sulfate [periplasm]

70. Sucrose transport transport via diffusion (extracellular to periplasm) (SUCRtex)
   Sucrose [extracellular space] <=> Sucrose [periplasm]

71. Sucrose transport via permease (SUCtpp)
   Sucrose [periplasm] => Sucrose [cytosol]
   Genes: k141_95_26

72. Tetrathionate transport via diffusion extracellular to periplasm (TETtex)
   Tetrathionate [extracellular space] <=> Tetrathionate [periplasm]

73. Trehalose transport via diffusion (extracellular to periplasm) (TREtex)
   Trehalose [extracellular space] <=> Trehalose [periplasm]

74. L-tryptophan transport via diffusion (extracellular to periplasm) (TRPtex)
   L-Tryptophan [extracellular space] <=> L-Tryptophan [periplasm]

75. L-tyrosine transport via diffusion (extracellular to periplasm) (TYRtex)
   L-Tyrosine [extracellular space] <=> L-Tyrosine [periplasm]

76. Uric acid transport (URATEtex)
   Urate [extracellular space] <=> Urate [periplasm]

77. Uracil transport via diffusion (extracellular to periplasm) (URAtex)
   Uracil [extracellular space] <=> Uracil [periplasm]

78. D-xylose transport via diffusion (extracellular to periplasm) (XYLtex)
   D-Xylose [extracellular space] <=> D-Xylose [periplasm]